Inositol phosphate metabolism in Micromonospora aurantiaca ATCC 27029
Subsystem of KBase model GCF_000145235.1, a genome-scale metabolic model of Micromonospora aurantiaca ATCC 27029. It holds 3 reactions and 6 genes.
The model file names no subsystems; reactions are grouped by the subsystem or pathway that their identifiers have in BiGG, VMH, KEGG or MetaCyc, so a group may be only a fragment of its pathway.

1. 1D-myo-Inositol 1-phosphate phosphohydrolase, EC 3.1.3.25
   H2O + Inositol 1-phosphate => Phosphate + L-Inositol  (cytosol)
   Genes: MICAU_RS16810 and MICAU_RS07955 and MICAU_RS13020

2. myo-Inositol-1-phosphate synthase
   Inositol 1-phosphate <=> D-glucose-6-phosphate  (cytosol)
   Genes: MICAU_RS31305 and MICAU_RS13065 and MICAU_RS23845

3. 1D-myo-Inositol 4-phosphate phosphohydrolase, EC 3.1.3.25
   H2O + Inositol 4-phosphate => Phosphate + L-Inositol  (cytosol)
   Genes: MICAU_RS16810 and MICAU_RS07955 and MICAU_RS13020

Genes: MICAU_RS16810, MICAU_RS07955, MICAU_RS13020, MICAU_RS31305, MICAU_RS13065, MICAU_RS23845